A KEGG organism pathway
Organism: Anaplasma marginale St. Maries (Prokaryotes > Bacteria > Alphaproteobacteria > Anaplasma)
Projected from a reference pathway through KEGG orthologs, so not all of it need apply to this organism.

## Interactions and regulation (reference wiring, genes placed by orthology)
  Nitrogen is linked to ntrY (relation type not given).
  ntrY activates ntrX by phosphorylation.
  barA activates AM475 [pleD] by phosphorylation.
  AM475 [pleD] is linked to 3',5'-Cyclic diGMP (relation type not given).

## Genes
  petA (AM784): ubiquinol-cytochrome c reductase iron-sulfur subunit [K00411; EC 7.1.1.8]
  petB (AM783): ubiquinol-cytochrome c reductase cytochrome b subunit [K00412]
  petC (AM781): ubiquinol-cytochrome c reductase cytochrome c1 subunit [K00413]
  glnA (AM1206): glutamine synthetase [K01915; EC 6.3.1.2]
  glnA (AM222): glutamine synthetase [K01915; EC 6.3.1.2]
  pstS (AM235): phosphate transport system substrate-binding protein [K02040]
  coxW (AM141): cytochrome C oxidase assembly protein [K02259; EC 1.17.99.9]
  dnaA (AM430): chromosomal replication initiator protein [K02313]
  AM475: two-component system, cell cycle response regulator [K02488; EC 2.7.7.65]
  AM1066: serine protease Do [K04771; EC 3.4.21.107]
  barA (AM327): two-component system, cell cycle sensor histidine kinase PleC [K07716; EC 2.7.13.3]
  cycM (AM190): cytochrome c [K08738]
  tolC (AM1024): outer membrane protein [K12340]
  czcR (AM1016): two-component system, cell cycle response regulator CtrA [K13584]
  ntrY (AM150): two-component system, NtrC family, nitrogen regulation sensor histidine kinase NtrY [K13598; EC 2.7.13.3]
  ntrX (AM207): two-component system, NtrC family, nitrogen regulation response regulator NtrX [K13599]

This pathway is Two-component system - Anaplasma marginale St. Maries.
KEGG pathway ama02020
Class: Environmental Information Processing > Signal transduction
